One subsystem of blankName (saracardoso/Metabolic_Models), a genome-scale metabolic model of Homo sapiens: 19 reactions and 15 genes.

reaction | equation | compartment | EC | gene rule | PMID
MAR04715 | ATP + pantetheine -> ADP + H+ + phosphopantetheine | mitochondria | 2.7.1.33, 2.7.1.34 | PANK3 or PANK2 or PANK1 or PANK4 | 13163064, 15105273, 15659606 Closed in the default model.
MAR04734 | ATP + H+ + phosphopantetheine -> dephospho-CoA + PPi | mitochondria | 2.7.7.3 | COASY | 11923312, 11994049, 13163064, 15893380
MAR04058 | ATP + dephospho-CoA -> ADP + CoA + H+ | mitochondria | 2.7.1.24 | COASY | 11923312, 11994049, 13163064, 15893380
MAR04731 | (R)-4-phosphopantothenoyl-cysteine + ADP + H+ <-> ATP + N-pantothenoylcysteine | mitochondria | 2.7.1.33 | PANK3 or PANK2 or PANK1 or PANK4 | 10625688, 13630913, 15105273, 15659606, 16040613
MAR04733 | (R)-4-phosphopantothenoyl-cysteine + H+ -> CO2 + phosphopantetheine | mitochondria | 4.1.1.36 | PPCDC | 11923312, 13630913, 15893380, 4459135, 6061681
MAR07731 | CoA + H2O -> dephospho-CoA + Pi | lysosome | 3.1.3.2 | ACP2 | -
MAR03871 | ATP + dephospho-CoA -> ADP + CoA + H+ | cytosol | 2.7.1.24 | COASY | 11923312, 11994049, 13163064, 15893380
MAR04498 | [ACP] + H2O -> apo-[ACP] + H+ + phosphopantetheine | cytosol | 3.1.4.14 | - | 220505, 5671058
MAR04500 | apo-[ACP] + CoA -> [ACP] + H+ + PAP | cytosol | 2.7.8.- | AASDHPPT | 12815048, 4561013
MAR04727 | ATP + H+ + phosphopantetheine <-> dephospho-CoA + PPi | cytosol | 2.7.7.3 | COASY | 11923312, 11994049, 13163064, 15893380
MAR04732 | dephospho-CoA + H2O -> AMP + 2 H+ + phosphopantetheine | cytosol | 3.6.1.9 | ENPP3 or ENPP1 | 11579996, 11946484 Closed in the default model.
MAR08792 | H2O + phosphopantetheine -> pantetheine + Pi | cytosol | - | - | -
MAR04714 | ATP + pantetheine -> ADP + H+ + phosphopantetheine | cytosol | 2.7.1.33, 2.7.1.34 | PANK3 or PANK2 or PANK1 or PANK4 | 13163064, 15105273, 15659606 Closed in the default model.
MAR04717 | H2O + pantetheine <-> cysteamine + pantothenate | cytosol | 3.5.1.92 | VNN1 or VNN2 | 13163064
MAR04718 | ATP + pantothenate -> ADP + D-4-phosphopantothenate + H+ | cytosol | 2.7.1.33 | PANK3 or PANK2 or PANK1 or PANK4 | 10625688, 11923312, 13630913, 15105273, 15659606, 15893380, 16040613, 17242360, 2995137, 2999132, 4337331, 7084227
MAR04723 | CTP + cysteine + D-4-phosphopantothenate -> (R)-4-phosphopantothenoyl-cysteine + CMP + H+ + PPi | cytosol | 6.3.2.5 | PPCS | 11923312, 12906824, 15893380
MAR04725 | (R)-4-phosphopantothenoyl-cysteine + H+ -> CO2 + phosphopantetheine | cytosol | 4.1.1.36 | PPCDC | 11923312, 13630913, 15893380, 4459135, 6061681
MAR04730 | (R)-4-phosphopantothenoyl-cysteine + ADP + H+ <-> ATP + N-pantothenoylcysteine | cytosol | 2.7.1.33 | PANK3 or PANK2 or PANK1 or PANK4 | 10625688, 13630913, 15105273, 15659606, 16040613
MAR04716 | H+ + N-pantothenoylcysteine -> CO2 + pantetheine | cytosol | 4.1.1.30 | GCDH or SYCE2 | 13163064 Closed in the default model.

Genes: COASY, AASDHPPT, PANK3, PANK2, PANK1, PANK4, GCDH, SYCE2, VNN1, VNN2, PPCS, PPCDC, ENPP3, ENPP1, ACP2

Subsystem: Pantothenate and CoA biosynthesis